Thiamine metabolism in Alistipes sp. Zagget8 (metagenomic species pangenome msp_1241)
Subsystem of Gut microbiome atlas model msp_1241, a genome-scale metabolic model of Alistipes sp. Zagget8 (metagenomic species pangenome msp_1241). It holds 7 reactions.
The model file names no subsystems; reactions are grouped by the subsystem or pathway that their identifiers have in BiGG, VMH, KEGG or MetaCyc, so a group may be only a fragment of its pathway.

- ATP + Toxopyrimidine -> ADP + 4-Amino-5-phosphomethyl-2-methylpyrimidine in the cytosol. ATP:4-amino-5-hydroxymethyl-2-methylpyrimidine 5-phosphotransferase (EC 2.7.1.49), no gene assigned.
- ATP + 4-Amino-5-phosphomethyl-2-methylpyrimidine <-> ADP + 4-Amino-2-methyl-5-diphosphomethylpyrimidine in the cytosol. ATP:4-amino-2-methyl-5-phosphomethylpyrimidine phosphotransferase (EC 2.7.4.7), no gene assigned.
- H+ + 4-Methyl-5--2-phosphoethyl-thiazole + 4-Amino-2-methyl-5-diphosphomethylpyrimidine <-> PPi + Thiamine phosphate in the cytosol. 2-Methyl-4-amino-5-hydroxymethylpyrimidine-diphosphate:4-methyl-5- (EC 2.5.1.3), no gene assigned.
- ATP + Thiamine phosphate <-> ADP + TPP in the cytosol. ATP:thiamin-phosphate phosphotransferase (EC 2.7.4.16), no gene assigned.
- H2O + TPP -> Phosphate + H+ + Thiamine phosphate in the cytosol. Thiamin diphosphate phosphohydrolase (EC 3.6.1.15), no gene assigned.
- H2O + Thiamine phosphate -> Phosphate + H+ + Thiamin in the cytosol. thiamin phosphatase, extracellular (EC 3.1.3.-, 3.1.3.2), no gene assigned.
- Pyruvate + H+ + Glyceraldehyde3-phosphate -> CO2 + 1-deoxy-D-xylulose5-phosphate in the cytosol. 1-Deoxy-D-xylulose-5-phosphate pyruvate-lyase (carboxylating) (EC 2.2.1.7), no gene assigned.